A KEGG organism pathway
Organism: Kosakonia oryzae (Prokaryotes > Bacteria > Enterobacteria > Kosakonia)
The steps and any description are KEGG's general ones. This genome's genes are matched to them by orthology.

Reaction sequence 1:
1. Acetyl-[acyl-carrier protein] + Malonyl-[acyl-carrier protein] => Acetoacetyl-[acp]. Acetyl-[acyl-carrier protein] + Malonyl-[acyl-carrier protein] <=> Acetoacetyl-[acp] + CO2 + Acyl-carrier protein (R04355, EC 2.3.1.179, 2.3.1.41). Catalysed by 3-oxoacyl-[acyl-carrier-protein] synthase I: AWR26_01360, fabB (AWR26_07875); 3-oxoacyl-[acyl-carrier-protein] synthase II: AWR26_01345, fabF (AWR26_15465), AWR26_20015, fabF (AWR26_20485).
2. Acetoacetyl-[acp] => (3R)-3-Hydroxybutanoyl-[acyl-carrier protein]. (3R)-3-Hydroxybutanoyl-[acyl-carrier protein] + NADP+ <=> Acetoacetyl-[acp] + NADPH + H+ (R04533, EC 1.1.1.100). Catalysed by 3-oxoacyl-[acyl-carrier protein] reductase: fabG (AWR26_01350), AWR26_04125, AWR26_04840, AWR26_09375, fabG (AWR26_15475), AWR26_15950, AWR26_18260, AWR26_20030.
3. (3R)-3-Hydroxybutanoyl-[acyl-carrier protein] => But-2-enoyl-[acyl-carrier protein]. (3R)-3-Hydroxybutanoyl-[acyl-carrier protein] <=> But-2-enoyl-[acyl-carrier protein] + H2O (R04428, EC 4.2.1.59). Catalysed by 3-hydroxyacyl-[acyl-carrier protein] dehydratase / trans-2-decenoyl-[acyl-carrier protein] isomerase: fabA (AWR26_16255); 3-hydroxyacyl-[acyl-carrier-protein] dehydratase: fabZ (AWR26_20620).
4. But-2-enoyl-[acyl-carrier protein] => Butyryl-[acp]. Butyryl-[acp] + NAD+ <=> But-2-enoyl-[acyl-carrier protein] + NADH + H+ (R04429, EC 1.3.1.9). Catalysed by enoyl-[acyl-carrier protein] reductase I: fabI (AWR26_11950); enoyl-[acyl-carrier protein] reductase / trans-2-enoyl-CoA reductase (NAD+): AWR26_00180. Alternatively: Butyryl-[acp] + NADP+ <=> But-2-enoyl-[acyl-carrier protein] + NADPH + H+ (R04430, EC 1.3.1.10). Catalysed by enoyl-[acyl-carrier protein] reductase I: fabI.
5. Butyryl-[acp] + Malonyl-[acyl-carrier protein] => 3-Oxohexanoyl-[acp]. Butyryl-[acp] + Malonyl-[acyl-carrier protein] <=> 3-Oxohexanoyl-[acp] + CO2 + Acyl-carrier protein (R04952, EC 2.3.1.179, 2.3.1.41). Catalysed by 3-oxoacyl-[acyl-carrier-protein] synthase I: AWR26_01360, fabB; 3-oxoacyl-[acyl-carrier-protein] synthase II: AWR26_01345, fabF, AWR26_20015.
6. 3-Oxohexanoyl-[acp] => (3R)-3-Hydroxyhexanoyl-[acyl-carrier protein]. (3R)-3-Hydroxyhexanoyl-[acyl-carrier protein] + NADP+ <=> 3-Oxohexanoyl-[acp] + NADPH + H+ (R04953, EC 1.1.1.100). Catalysed by 3-oxoacyl-[acyl-carrier protein] reductase: fabG, AWR26_04125, AWR26_04840, AWR26_09375, AWR26_15950, AWR26_18260, AWR26_20030.
7. (3R)-3-Hydroxyhexanoyl-[acyl-carrier protein] => trans-Hex-2-enoyl-[acp]. (3R)-3-Hydroxyhexanoyl-[acyl-carrier protein] <=> trans-Hex-2-enoyl-[acp] + H2O (R04954, EC 4.2.1.59). Catalysed by 3-hydroxyacyl-[acyl-carrier protein] dehydratase / trans-2-decenoyl-[acyl-carrier protein] isomerase: fabA; 3-hydroxyacyl-[acyl-carrier-protein] dehydratase: fabZ.
8. trans-Hex-2-enoyl-[acp] => Hexanoyl-[acp]. Hexanoyl-[acp] + NAD+ <=> trans-Hex-2-enoyl-[acp] + NADH + H+ (R04955, EC 1.3.1.9). Catalysed by enoyl-[acyl-carrier protein] reductase I: fabI; enoyl-[acyl-carrier protein] reductase / trans-2-enoyl-CoA reductase (NAD+): AWR26_00180. Alternatively: Hexanoyl-[acp] + NADP+ <=> trans-Hex-2-enoyl-[acp] + NADPH + H+ (R04956, EC 1.3.1.10). Catalysed by enoyl-[acyl-carrier protein] reductase I: fabI.
9. Hexanoyl-[acp] + Malonyl-[acyl-carrier protein] => 3-Oxooctanoyl-[acp]. Hexanoyl-[acp] + Malonyl-[acyl-carrier protein] <=> 3-Oxooctanoyl-[acp] + CO2 + Acyl-carrier protein (R04957, EC 2.3.1.179, 2.3.1.41). Catalysed by 3-oxoacyl-[acyl-carrier-protein] synthase I: AWR26_01360, fabB; 3-oxoacyl-[acyl-carrier-protein] synthase II: AWR26_01345, fabF, AWR26_20015.
10. 3-Oxooctanoyl-[acp] => (3R)-3-Hydroxyoctanoyl-[acyl-carrier protein]. (3R)-3-Hydroxyoctanoyl-[acyl-carrier protein] + NADP+ <=> 3-Oxooctanoyl-[acp] + NADPH + H+ (R04536, EC 1.1.1.100). Catalysed by 3-oxoacyl-[acyl-carrier protein] reductase: fabG, AWR26_04125, AWR26_04840, AWR26_09375, AWR26_15950, AWR26_18260, AWR26_20030.
11. (3R)-3-Hydroxyoctanoyl-[acyl-carrier protein] => trans-Oct-2-enoyl-[acp]. (3R)-3-Hydroxyoctanoyl-[acyl-carrier protein] <=> trans-Oct-2-enoyl-[acp] + H2O (R04537, EC 4.2.1.59). Catalysed by 3-hydroxyacyl-[acyl-carrier protein] dehydratase / trans-2-decenoyl-[acyl-carrier protein] isomerase: fabA; 3-hydroxyacyl-[acyl-carrier-protein] dehydratase: fabZ.
12. trans-Oct-2-enoyl-[acp] => Octanoyl-[acp]. Octanoyl-[acp] + NAD+ <=> trans-Oct-2-enoyl-[acp] + NADH + H+ (R04958, EC 1.3.1.9). Catalysed by enoyl-[acyl-carrier protein] reductase I: fabI; enoyl-[acyl-carrier protein] reductase / trans-2-enoyl-CoA reductase (NAD+): AWR26_00180. Alternatively: Octanoyl-[acp] + NADP+ <=> trans-Oct-2-enoyl-[acp] + NADPH + H+ (R04959, EC 1.3.1.10). Catalysed by enoyl-[acyl-carrier protein] reductase I: fabI.
13. Octanoyl-[acp] + Malonyl-[acyl-carrier protein] => 3-Oxodecanoyl-[acp]. Octanoyl-[acp] + Malonyl-[acyl-carrier protein] <=> 3-Oxodecanoyl-[acp] + CO2 + Acyl-carrier protein (R04960, EC 2.3.1.179, 2.3.1.41). Catalysed by 3-oxoacyl-[acyl-carrier-protein] synthase I: AWR26_01360, fabB; 3-oxoacyl-[acyl-carrier-protein] synthase II: AWR26_01345, fabF, AWR26_20015.
14. 3-Oxodecanoyl-[acp] => (3R)-3-Hydroxydecanoyl-[acyl-carrier protein]. (3R)-3-Hydroxydecanoyl-[acyl-carrier protein] + NADP+ <=> 3-Oxodecanoyl-[acp] + NADPH (R04534, EC 1.1.1.100). Catalysed by 3-oxoacyl-[acyl-carrier protein] reductase: fabG, AWR26_04125, AWR26_04840, AWR26_09375, AWR26_15950, AWR26_18260, AWR26_20030.
15. (3R)-3-Hydroxydecanoyl-[acyl-carrier protein] => trans-Dec-2-enoyl-[acp]. (3R)-3-Hydroxydecanoyl-[acyl-carrier protein] <=> trans-Dec-2-enoyl-[acp] + H2O (R04535, EC 4.2.1.59). Catalysed by 3-hydroxyacyl-[acyl-carrier protein] dehydratase / trans-2-decenoyl-[acyl-carrier protein] isomerase: fabA; 3-hydroxyacyl-[acyl-carrier-protein] dehydratase: fabZ.
16. trans-Dec-2-enoyl-[acp] => Decanoyl-[acp]. Decanoyl-[acp] + NAD+ <=> trans-Dec-2-enoyl-[acp] + NADH + H+ (R04961, EC 1.3.1.9). Catalysed by enoyl-[acyl-carrier protein] reductase I: fabI; enoyl-[acyl-carrier protein] reductase / trans-2-enoyl-CoA reductase (NAD+): AWR26_00180. Alternatively: Decanoyl-[acp] + NADP+ <=> trans-Dec-2-enoyl-[acp] + NADPH + H+ (R04962, EC 1.3.1.10). Catalysed by enoyl-[acyl-carrier protein] reductase I: fabI.
17. Decanoyl-[acp] + Malonyl-[acyl-carrier protein] => 3-Oxododecanoyl-[acp]. Decanoyl-[acp] + Malonyl-[acyl-carrier protein] <=> 3-Oxododecanoyl-[acp] + CO2 + Acyl-carrier protein (R04963, EC 2.3.1.179, 2.3.1.41). Catalysed by 3-oxoacyl-[acyl-carrier-protein] synthase I: AWR26_01360, fabB; 3-oxoacyl-[acyl-carrier-protein] synthase II: AWR26_01345, fabF, AWR26_20015.
18. 3-Oxododecanoyl-[acp] => (3R)-3-Hydroxydodecanoyl-[acyl-carrier protein]. (3R)-3-Hydroxydodecanoyl-[acyl-carrier protein] + NADP+ <=> 3-Oxododecanoyl-[acp] + NADPH + H+ (R04964, EC 1.1.1.100). Catalysed by 3-oxoacyl-[acyl-carrier protein] reductase: fabG, AWR26_04125, AWR26_04840, AWR26_09375, AWR26_15950, AWR26_18260, AWR26_20030.
19. (3R)-3-Hydroxydodecanoyl-[acyl-carrier protein] => trans-Dodec-2-enoyl-[acp]. (3R)-3-Hydroxydodecanoyl-[acyl-carrier protein] <=> trans-Dodec-2-enoyl-[acp] + H2O (R04965, EC 4.2.1.59). Catalysed by 3-hydroxyacyl-[acyl-carrier protein] dehydratase / trans-2-decenoyl-[acyl-carrier protein] isomerase: fabA; 3-hydroxyacyl-[acyl-carrier-protein] dehydratase: fabZ.
20. trans-Dodec-2-enoyl-[acp] => Dodecanoyl-[acyl-carrier protein]. Dodecanoyl-[acyl-carrier protein] + NAD+ <=> trans-Dodec-2-enoyl-[acp] + NADH + H+ (R04724, EC 1.3.1.9). Catalysed by enoyl-[acyl-carrier protein] reductase I: fabI; enoyl-[acyl-carrier protein] reductase / trans-2-enoyl-CoA reductase (NAD+): AWR26_00180. Alternatively: Dodecanoyl-[acyl-carrier protein] + NADP+ <=> trans-Dodec-2-enoyl-[acp] + NADPH + H+ (R04725, EC 1.3.1.10). Catalysed by enoyl-[acyl-carrier protein] reductase I: fabI.
21. Dodecanoyl-[acyl-carrier protein] + Malonyl-[acyl-carrier protein] => 3-Oxotetradecanoyl-[acp]. Dodecanoyl-[acyl-carrier protein] + Malonyl-[acyl-carrier protein] <=> 3-Oxotetradecanoyl-[acp] + CO2 + Acyl-carrier protein (R04726, EC 2.3.1.179, 2.3.1.41). Catalysed by 3-oxoacyl-[acyl-carrier-protein] synthase I: AWR26_01360, fabB; 3-oxoacyl-[acyl-carrier-protein] synthase II: AWR26_01345, fabF, AWR26_20015.
22. 3-Oxotetradecanoyl-[acp] => (3R)-3-Hydroxytetradecanoyl-[acyl-carrier protein]. (3R)-3-Hydroxytetradecanoyl-[acyl-carrier protein] + NADP+ <=> 3-Oxotetradecanoyl-[acp] + NADPH + H+ (R04566, EC 1.1.1.100). Catalysed by 3-oxoacyl-[acyl-carrier protein] reductase: fabG, AWR26_04125, AWR26_04840, AWR26_09375, AWR26_15950, AWR26_18260, AWR26_20030.
23. (3R)-3-Hydroxytetradecanoyl-[acyl-carrier protein] => trans-Tetradec-2-enoyl-[acp]. (3R)-3-Hydroxytetradecanoyl-[acyl-carrier protein] <=> trans-Tetradec-2-enoyl-[acp] + H2O (R04568, EC 4.2.1.59). Catalysed by 3-hydroxyacyl-[acyl-carrier protein] dehydratase / trans-2-decenoyl-[acyl-carrier protein] isomerase: fabA; 3-hydroxyacyl-[acyl-carrier-protein] dehydratase: fabZ.
24. trans-Tetradec-2-enoyl-[acp] => Tetradecanoyl-[acp]. Tetradecanoyl-[acp] + NAD+ <=> trans-Tetradec-2-enoyl-[acp] + NADH + H+ (R04966, EC 1.3.1.9). Catalysed by enoyl-[acyl-carrier protein] reductase I: fabI; enoyl-[acyl-carrier protein] reductase / trans-2-enoyl-CoA reductase (NAD+): AWR26_00180. Alternatively: Tetradecanoyl-[acp] + NADP+ <=> trans-Tetradec-2-enoyl-[acp] + NADPH + H+ (R04967, EC 1.3.1.10). Catalysed by enoyl-[acyl-carrier protein] reductase I: fabI.
25. Tetradecanoyl-[acp] + Malonyl-[acyl-carrier protein] => 3-Oxohexadecanoyl-[acp]. Tetradecanoyl-[acp] + Malonyl-[acyl-carrier protein] <=> 3-Oxohexadecanoyl-[acp] + CO2 + Acyl-carrier protein (R04968, EC 2.3.1.179, 2.3.1.41). Catalysed by 3-oxoacyl-[acyl-carrier-protein] synthase I: AWR26_01360, fabB; 3-oxoacyl-[acyl-carrier-protein] synthase II: AWR26_01345, fabF, AWR26_20015.
26. 3-Oxohexadecanoyl-[acp] => (3R)-3-Hydroxypalmitoyl-[acyl-carrier protein]. (3R)-3-Hydroxypalmitoyl-[acyl-carrier protein] + NADP+ <=> 3-Oxohexadecanoyl-[acp] + NADPH + H+ (R04543, EC 1.1.1.100). Catalysed by 3-oxoacyl-[acyl-carrier protein] reductase: fabG, AWR26_04125, AWR26_04840, AWR26_09375, AWR26_15950, AWR26_18260, AWR26_20030.
27. (3R)-3-Hydroxypalmitoyl-[acyl-carrier protein] => trans-Hexadec-2-enoyl-[acp]. (3R)-3-Hydroxypalmitoyl-[acyl-carrier protein] <=> trans-Hexadec-2-enoyl-[acp] + H2O (R04544, EC 4.2.1.59). Catalysed by 3-hydroxyacyl-[acyl-carrier protein] dehydratase / trans-2-decenoyl-[acyl-carrier protein] isomerase: fabA; 3-hydroxyacyl-[acyl-carrier-protein] dehydratase: fabZ.
28. trans-Hexadec-2-enoyl-[acp] => Hexadecanoyl-[acp]. Hexadecanoyl-[acp] + NAD+ <=> trans-Hexadec-2-enoyl-[acp] + NADH + H+ (R04969, EC 1.3.1.9). Catalysed by enoyl-[acyl-carrier protein] reductase I: fabI; enoyl-[acyl-carrier protein] reductase / trans-2-enoyl-CoA reductase (NAD+): AWR26_00180. Alternatively: Hexadecanoyl-[acp] + NADP+ <=> trans-Hexadec-2-enoyl-[acp] + NADPH + H+ (R04970, EC 1.3.1.10). Catalysed by enoyl-[acyl-carrier protein] reductase I: fabI.

Reaction sequence 2 (genes listed for only part of it):
1. Palmitoyl-CoA => trans-Hexadec-2-enoyl-CoA. Palmitoyl-CoA + FAD <=> trans-Hexadec-2-enoyl-CoA + FADH2 (R01279, EC 1.3.99.-). Catalysed by acyl-CoA dehydrogenase: fadE (AWR26_20245).
2. trans-Hexadec-2-enoyl-CoA <=> (S)-3-Hydroxyhexadecanoyl-CoA. (S)-3-Hydroxyhexadecanoyl-CoA <=> trans-Hexadec-2-enoyl-CoA + H2O (R04738, EC 4.2.1.17). Catalysed by 3-hydroxyacyl-CoA dehydrogenase / enoyl-CoA hydratase / 3-hydroxybutyryl-CoA epimerase: fadJ (AWR26_07825); 3-hydroxyacyl-CoA dehydrogenase / enoyl-CoA hydratase / 3-hydroxybutyryl-CoA epimerase / enoyl-CoA isomerase: fadB (AWR26_23955).
3. (S)-3-Hydroxyhexadecanoyl-CoA <=> 3-Oxopalmitoyl-CoA. (S)-3-Hydroxyhexadecanoyl-CoA + NAD+ <=> 3-Oxopalmitoyl-CoA + NADH + H+ (R04737, EC 1.1.1.35). Catalysed by 3-hydroxyacyl-CoA dehydrogenase / enoyl-CoA hydratase / 3-hydroxybutyryl-CoA epimerase: fadJ; 3-hydroxyacyl-CoA dehydrogenase / enoyl-CoA hydratase / 3-hydroxybutyryl-CoA epimerase / enoyl-CoA isomerase: fadB.
4. 3-Oxopalmitoyl-CoA <=> Tetradecanoyl-CoA + Acetyl-CoA. Tetradecanoyl-CoA + Acetyl-CoA <=> CoA + 3-Oxopalmitoyl-CoA (R03991, EC 2.3.1.16). Catalysed by acetyl-CoA acyltransferase: fadI (AWR26_07820), fadA (AWR26_23960).
5. Tetradecanoyl-CoA => trans-Tetradec-2-enoyl-CoA. Tetradecanoyl-CoA + FAD <=> trans-Tetradec-2-enoyl-CoA + FADH2 (R03990, EC 1.3.99.-). Catalysed by acyl-CoA dehydrogenase: fadE.
6. trans-Tetradec-2-enoyl-CoA <=> (S)-3-Hydroxytetradecanoyl-CoA. (S)-3-Hydroxytetradecanoyl-CoA <=> trans-Tetradec-2-enoyl-CoA + H2O (R04740, EC 4.2.1.17). Catalysed by 3-hydroxyacyl-CoA dehydrogenase / enoyl-CoA hydratase / 3-hydroxybutyryl-CoA epimerase: fadJ; 3-hydroxyacyl-CoA dehydrogenase / enoyl-CoA hydratase / 3-hydroxybutyryl-CoA epimerase / enoyl-CoA isomerase: fadB.
7. (S)-3-Hydroxytetradecanoyl-CoA <=> 3-Oxotetradecanoyl-CoA. (S)-3-Hydroxytetradecanoyl-CoA + NAD+ <=> 3-Oxotetradecanoyl-CoA + NADH (R04739, EC 1.1.1.35). Catalysed by 3-hydroxyacyl-CoA dehydrogenase / enoyl-CoA hydratase / 3-hydroxybutyryl-CoA epimerase: fadJ; 3-hydroxyacyl-CoA dehydrogenase / enoyl-CoA hydratase / 3-hydroxybutyryl-CoA epimerase / enoyl-CoA isomerase: fadB.
8. 3-Oxotetradecanoyl-CoA <=> Lauroyl-CoA + Acetyl-CoA. Lauroyl-CoA + Acetyl-CoA <=> CoA + 3-Oxotetradecanoyl-CoA (R03858, EC 2.3.1.16). Catalysed by acetyl-CoA acyltransferase: fadI, fadA.
9. Lauroyl-CoA => 2-trans-Dodecenoyl-CoA. Lauroyl-CoA + FAD <=> 2-trans-Dodecenoyl-CoA + FADH2 (R03857, EC 1.3.99.-). Catalysed by acyl-CoA dehydrogenase: fadE.
10. 2-trans-Dodecenoyl-CoA <=> (S)-3-Hydroxydodecanoyl-CoA. (S)-3-Hydroxydodecanoyl-CoA <=> 2-trans-Dodecenoyl-CoA + H2O (R04170, EC 4.2.1.17). Catalysed by 3-hydroxyacyl-CoA dehydrogenase / enoyl-CoA hydratase / 3-hydroxybutyryl-CoA epimerase: fadJ; 3-hydroxyacyl-CoA dehydrogenase / enoyl-CoA hydratase / 3-hydroxybutyryl-CoA epimerase / enoyl-CoA isomerase: fadB.
11. (S)-3-Hydroxydodecanoyl-CoA <=> 3-Oxododecanoyl-CoA. (S)-3-Hydroxydodecanoyl-CoA + NAD+ <=> 3-Oxododecanoyl-CoA + NADH + H+ (R04741, EC 1.1.1.35). Catalysed by 3-hydroxyacyl-CoA dehydrogenase / enoyl-CoA hydratase / 3-hydroxybutyryl-CoA epimerase: fadJ; 3-hydroxyacyl-CoA dehydrogenase / enoyl-CoA hydratase / 3-hydroxybutyryl-CoA epimerase / enoyl-CoA isomerase: fadB.
12. 3-Oxododecanoyl-CoA <=> Decanoyl-CoA + Acetyl-CoA. Decanoyl-CoA + Acetyl-CoA <=> CoA + 3-Oxododecanoyl-CoA (R04742, EC 2.3.1.16). Catalysed by acetyl-CoA acyltransferase: fadI, fadA.
13. Decanoyl-CoA => trans-Dec-2-enoyl-CoA. Decanoyl-CoA + FAD <=> trans-Dec-2-enoyl-CoA + FADH2 (R04754, EC 1.3.99.-). Catalysed by acyl-CoA dehydrogenase: fadE.
14. trans-Dec-2-enoyl-CoA <=> (S)-Hydroxydecanoyl-CoA. (S)-Hydroxydecanoyl-CoA <=> trans-Dec-2-enoyl-CoA + H2O (R04744, EC 4.2.1.17). Catalysed by 3-hydroxyacyl-CoA dehydrogenase / enoyl-CoA hydratase / 3-hydroxybutyryl-CoA epimerase: fadJ; 3-hydroxyacyl-CoA dehydrogenase / enoyl-CoA hydratase / 3-hydroxybutyryl-CoA epimerase / enoyl-CoA isomerase: fadB.
15. (S)-Hydroxydecanoyl-CoA <=> 3-Oxodecanoyl-CoA. Reaction R04743. No gene is listed for this step.
16. 3-Oxodecanoyl-CoA <=> Octanoyl-CoA + Acetyl-CoA. Octanoyl-CoA + Acetyl-CoA <=> CoA + 3-Oxodecanoyl-CoA (R03778, EC 2.3.1.16). Catalysed by acetyl-CoA acyltransferase: fadI, fadA.
17. Octanoyl-CoA => trans-Oct-2-enoyl-CoA. Octanoyl-CoA + FAD <=> trans-Oct-2-enoyl-CoA + FADH2 (R03777, EC 1.3.99.-). Catalysed by acyl-CoA dehydrogenase: fadE.
18. trans-Oct-2-enoyl-CoA <=> (S)-3-Hydroxyoctanoyl-CoA. (S)-3-Hydroxyoctanoyl-CoA <=> trans-Oct-2-enoyl-CoA + H2O (R04746, EC 4.2.1.17). Catalysed by 3-hydroxyacyl-CoA dehydrogenase / enoyl-CoA hydratase / 3-hydroxybutyryl-CoA epimerase: fadJ; 3-hydroxyacyl-CoA dehydrogenase / enoyl-CoA hydratase / 3-hydroxybutyryl-CoA epimerase / enoyl-CoA isomerase: fadB.
19. (S)-3-Hydroxyoctanoyl-CoA <=> 3-Oxooctanoyl-CoA. (S)-3-Hydroxyoctanoyl-CoA + NAD+ <=> 3-Oxooctanoyl-CoA + NADH + H+ (R04745, EC 1.1.1.35). Catalysed by 3-hydroxyacyl-CoA dehydrogenase / enoyl-CoA hydratase / 3-hydroxybutyryl-CoA epimerase: fadJ; 3-hydroxyacyl-CoA dehydrogenase / enoyl-CoA hydratase / 3-hydroxybutyryl-CoA epimerase / enoyl-CoA isomerase: fadB.
20. 3-Oxooctanoyl-CoA <=> Hexanoyl-CoA + Acetyl-CoA. Hexanoyl-CoA + Acetyl-CoA <=> CoA + 3-Oxooctanoyl-CoA (R04747, EC 2.3.1.16). Catalysed by acetyl-CoA acyltransferase: fadI, fadA.
21. Hexanoyl-CoA => trans-Hex-2-enoyl-CoA. Hexanoyl-CoA + FAD <=> trans-Hex-2-enoyl-CoA + FADH2 (R04751, EC 1.3.99.-). Catalysed by acyl-CoA dehydrogenase: fadE.
22. trans-Hex-2-enoyl-CoA <=> (S)-Hydroxyhexanoyl-CoA. (S)-Hydroxyhexanoyl-CoA <=> trans-Hex-2-enoyl-CoA + H2O (R04749, EC 4.2.1.17). Catalysed by 3-hydroxyacyl-CoA dehydrogenase / enoyl-CoA hydratase / 3-hydroxybutyryl-CoA epimerase: fadJ; 3-hydroxyacyl-CoA dehydrogenase / enoyl-CoA hydratase / 3-hydroxybutyryl-CoA epimerase / enoyl-CoA isomerase: fadB.
23. (S)-Hydroxyhexanoyl-CoA <=> 3-Oxohexanoyl-CoA. (S)-Hydroxyhexanoyl-CoA + NAD+ <=> 3-Oxohexanoyl-CoA + NADH + H+ (R04748, EC 1.1.1.35). Catalysed by 3-hydroxyacyl-CoA dehydrogenase / enoyl-CoA hydratase / 3-hydroxybutyryl-CoA epimerase: fadJ; 3-hydroxyacyl-CoA dehydrogenase / enoyl-CoA hydratase / 3-hydroxybutyryl-CoA epimerase / enoyl-CoA isomerase: fadB.
24. 3-Oxohexanoyl-CoA <=> Butanoyl-CoA + Acetyl-CoA. Acetyl-CoA + Butanoyl-CoA <=> CoA + 3-Oxohexanoyl-CoA (R01177, EC 2.3.1.16, 2.3.1.9). Catalysed by acetyl-CoA C-acetyltransferase: AWR26_00190, AWR26_04460, AWR26_16545; acetyl-CoA acyltransferase: fadI, fadA.
25. Butanoyl-CoA <=> Crotonoyl-CoA. Butanoyl-CoA + FAD <=> FADH2 + Crotonoyl-CoA (R01175, EC 1.3.99.-). Catalysed by acyl-CoA dehydrogenase: fadE.
26. Crotonoyl-CoA <=> (S)-3-Hydroxybutanoyl-CoA. (S)-3-Hydroxybutanoyl-CoA <=> Crotonoyl-CoA + H2O (R03026, EC 4.2.1.17). Catalysed by 3-hydroxyacyl-CoA dehydrogenase / enoyl-CoA hydratase / 3-hydroxybutyryl-CoA epimerase: fadJ; 3-hydroxyacyl-CoA dehydrogenase / enoyl-CoA hydratase / 3-hydroxybutyryl-CoA epimerase / enoyl-CoA isomerase: fadB.
27. (S)-3-Hydroxybutanoyl-CoA <=> Acetoacetyl-CoA. (S)-3-Hydroxybutanoyl-CoA + NAD+ <=> Acetoacetyl-CoA + NADH + H+ (R01975, EC 1.1.1.35). Catalysed by 3-hydroxyacyl-CoA dehydrogenase / enoyl-CoA hydratase / 3-hydroxybutyryl-CoA epimerase: fadJ; 3-hydroxyacyl-CoA dehydrogenase / enoyl-CoA hydratase / 3-hydroxybutyryl-CoA epimerase / enoyl-CoA isomerase: fadB.
28. Acetoacetyl-CoA <=> Acetyl-CoA. 2 Acetyl-CoA <=> CoA + Acetoacetyl-CoA (R00238, EC 2.3.1.16, 2.3.1.9). Catalysed by acetyl-CoA C-acetyltransferase: AWR26_00190, AWR26_04460, AWR26_16545; acetyl-CoA acyltransferase: fadI, fadA.

Reaction sequence 3 (genes listed for only part of it):
1. Acetyl-CoA => Malonyl-CoA. ATP + Acetyl-CoA + HCO3- <=> ADP + Orthophosphate + Malonyl-CoA (R00742, EC 6.4.1.2). Catalysed by acetyl-CoA carboxylase, biotin carboxylase subunit: accC (AWR26_02355), AWR26_09500; acetyl-CoA carboxylase carboxyl transferase subunit alpha: accA (AWR26_20595); acetyl-CoA carboxylase carboxyl transferase subunit beta: accD (AWR26_07915); acetyl-CoA carboxylase biotin carboxyl carrier protein: accB (AWR26_02360), AWR26_09505.
2. Malonyl-CoA => Malonyl-[acyl-carrier protein]. Malonyl-CoA + Acyl-carrier protein <=> CoA + Malonyl-[acyl-carrier protein] (R01626, EC 2.3.1.39). Catalysed by [acyl-carrier-protein] S-malonyltransferase: fabD (AWR26_15480), AWR26_21980.
3. From the substrate of step 1: Acetyl-CoA => Acetyl-[acyl-carrier protein]. Reaction R01624. No gene is listed for this step.
4. Acetyl-[acyl-carrier protein] + Malonyl-[acyl-carrier protein] => Acetoacetyl-[acp]. Reaction R04355 (AWR26_01360, fabB, AWR26_01345, fabF, AWR26_20015), as in step 1 of reaction sequence 1.
Alternative to steps 3-4: Acetyl-CoA + Malonyl-[acyl-carrier protein] => Acetoacetyl-[acp]. Acetyl-CoA + Malonyl-[acyl-carrier protein] <=> Acetoacetyl-[acp] + CoA + CO2 (R10707, EC 2.3.1.180). Catalysed by 3-oxoacyl-[acyl-carrier-protein] synthase III: AWR26_15485.

Further reactions:
Hexadecanoic acid => Palmitoyl-CoA. ATP + Hexadecanoic acid + CoA <=> AMP + Palmitoyl-CoA + Diphosphate (R01280, EC 6.2.1.3). Catalysed by long-chain-fatty-acid---CoA ligase: fadD (AWR26_10655).
Hexadecanoyl-[acp] => 3-Oxostearoyl-[acp]. Hexadecanoyl-[acp] + Malonyl-[acyl-carrier protein] <=> 3-Oxostearoyl-[acp] + Acyl-carrier protein + CO2 (R07762, EC 2.3.1.179, 2.3.1.41). Catalysed by 3-oxoacyl-[acyl-carrier-protein] synthase I: AWR26_01360, fabB; 3-oxoacyl-[acyl-carrier-protein] synthase II: AWR26_01345, fabF, AWR26_20015.
3-Oxostearoyl-[acp] => (3R)-3-Hydroxyoctadecanoyl-[acyl-carrier protein]. 3-Oxostearoyl-[acp] + NADPH + H+ <=> (3R)-3-Hydroxyoctadecanoyl-[acyl-carrier protein] + NADP+ (R07763, EC 1.1.1.100). Catalysed by 3-oxoacyl-[acyl-carrier protein] reductase: fabG, AWR26_04125, AWR26_04840, AWR26_09375, AWR26_15950, AWR26_18260, AWR26_20030.
(3R)-3-Hydroxyoctadecanoyl-[acyl-carrier protein] => (2E)-Octadecenoyl-[acp]. (3R)-3-Hydroxyoctadecanoyl-[acyl-carrier protein] <=> (2E)-Octadecenoyl-[acp] + H2O (R07764, EC 2.3.1.-, 4.2.1.-). Catalysed by 3-hydroxyacyl-[acyl-carrier-protein] dehydratase: fabZ.
(2E)-Octadecenoyl-[acp] => Octadecanoyl-[acyl-carrier protein]. (2E)-Octadecenoyl-[acp] + NADH + H+ <=> Octadecanoyl-[acyl-carrier protein] + NAD+ (R07765, EC 1.3.1.9). Catalysed by enoyl-[acyl-carrier protein] reductase I: fabI.

This pathway is Fatty acid metabolism - Kosakonia oryzae.
KEGG pathway kor01212
Class: Pathway map

Modules complete in this genome:
beta-Oxidation, acyl-CoA synthesis (M00086)
Fatty acid biosynthesis, initiation (M00082)
Fatty acid biosynthesis, elongation (M00083)
beta-Oxidation (M00087)
